One subsystem of Methylocystis_sp (SergioBordel/ModelsMethanotrophs), a genome-scale metabolic model of an organism or community that the file does not name: 13 reactions and 13 genes.
The model file names no subsystems; reactions are grouped by the subsystem or pathway that their identifiers have in BiGG, VMH, KEGG or MetaCyc, so a group may be only a fragment of its pathway.

- L-Glutamine + Chorismate <-> L-Glutamate + ADC in the cytosol_0. chorismate:L-glutamine aminotransferase (EC 2.6.1.85), encoded by 6666666.293523.peg.4128 or (6666666.293523.peg.1622 or 6666666.293523.peg.1621).
- ATP + L-Glutamate + Dihydropteroate -> ADP + Phosphate + H+ + Dihydrofolate in the cytosol_0. 7,8-dihydropteroate:L-glutamate ligase (ADP-forming) (EC 6.3.2.12, 6.3.2.17), encoded by 6666666.293523.peg.1512 and 6666666.293523.peg.1512.
- ATP + L-Glutamate + Tetrahydrofolate -> ADP + Phosphate + H+ + THF-L-glutamate in the cytosol_0. Tetrahydrofolate:L-glutamate gamma-ligase (ADP-forming) (EC 6.3.2.17), encoded by 6666666.293523.peg.1512 and 6666666.293523.peg.1512.
- ADC -> Pyruvate + H+ + ABEE in the cytosol_0. 4-amino-4-deoxychorismate pyruvate-lyase (EC 4.1.3.38), encoded by 6666666.293523.peg.1622 or 6666666.293523.peg.1621.
- ABEE + 2-Amino-4-hydroxy-6-hydroxymethyl-7-8-dihydropteridinediphosphate -> PPi + H+ + Dihydropteroate in the cytosol_0. 2 amino 4 hydroxy 6 hydroxymethyl 7 8 dihydropteridine diphosphate 4 aminobenzoate 2 amino 4 hydroxydihydropteridine 6 methenyltransferase (EC 2.5.1.15), encoded by 6666666.293523.peg.3426.
- ABEE + 6-hydroxymethyl dihydropterin <-> H2O + Dihydropteroate in the cytosol_0. 2 amino 4 hydroxy 6 hydroxymethyl 7 8 dihydropteridine 4 aminobenzoate 2 amino 4 hydroxydihydropteridine 6 methenyltransferase (EC 2.5.1.15), encoded by 6666666.293523.peg.3426.
- H2O + GTP -> Formamidopyrimidine nucleoside triphosphate in the cytosol_0. GTP 8 9 hydrolase (EC 3.5.4.16), encoded by 6666666.293523.peg.351 or 6666666.293523.peg.3101 or 6666666.293523.peg.49 or 6666666.293523.peg.1322.
- H2O + Formamidopyrimidine nucleoside triphosphate <-> Formate + H+ + 2,5-Diaminopyrimidine nucleoside triphosphate in the cytosol_0. formamidopyrimidine nucleoside triphosphate amidohydrolase (EC 3.5.4.16), encoded by 6666666.293523.peg.49 or 6666666.293523.peg.351 or 6666666.293523.peg.3101 or 6666666.293523.peg.1322.
- 2,5-Diaminopyrimidine nucleoside triphosphate <-> 2,5-Diamino-6-(5'-triphosphoryl-3',4'-trihydroxy-2'-oxopentyl)- amino-4-oxopyrimidine in the cytosol_0. 2 5 Diaminopyrimidine nucleoside triphosphate mutase (EC 3.5.4.16), encoded by 6666666.293523.peg.49 or 6666666.293523.peg.351 or 6666666.293523.peg.3101 or 6666666.293523.peg.1322.
- 2,5-Diamino-6-(5'-triphosphoryl-3',4'-trihydroxy-2'-oxopentyl)- amino-4-oxopyrimidine -> H2O + 7,8-Dihydroneopterin 3'-triphosphate in the cytosol_0. 2 Amino 4 hydroxy 6 erythro 1 2 3 trihydroxypropyl dihydropteridine triphosphate hydrolase (EC 3.5.4.16), encoded by 6666666.293523.peg.3101 or 6666666.293523.peg.351 or 6666666.293523.peg.49 or 6666666.293523.peg.1322.
- 3 H2O + 7,8-Dihydroneopterin 3'-triphosphate -> 3 Phosphate + 3 H+ + Dihydroneopterin in the cytosol_0. 2 Amino 4 hydroxy 6 erythro 1 2 3 trihydroxypropyl dihydropteridine triphosphate phosphohydrolase alkaline optimum (EC 3.1.3.1), encoded by 6666666.293523.peg.2026 or 6666666.293523.peg.3080.
- Dihydroneopterin -> Glycolaldehyde + 6-hydroxymethyl dihydropterin in the cytosol_0. 2 amino 4 hydroxy 6 D erythro 1 2 3 trihydroxypropyl 7 8 dihydropteridine glycolaldehyde lyase (EC 4.1.2.25), encoded by 6666666.293523.peg.1514.
- ATP + 6-hydroxymethyl dihydropterin <-> AMP + H+ + 2-Amino-4-hydroxy-6-hydroxymethyl-7-8-dihydropteridinediphosphate in the cytosol_0. ATP 2 amino 4 hydroxy 6 hydroxymethyl 7 8 dihydropteridine 6 pyrophosphotransferase (EC 2.7.6.3), encoded by 6666666.293523.peg.3427.

Subsystem: Folate biosynthesis